Limosilactobacillus_mucosae_MAG_02__testmultiplegenomes.RAST.fbamodel (TheMEMOLab/SalmonMicrobialGenomeAtlas_SMGA): Cysteine and methionine metabolism
Organism: Limosilactobacillus mucosae
15 reactions and 12 genes.
The model file names no subsystems; reactions are grouped by the subsystem or pathway that their identifiers have in BiGG, VMH, KEGG or MetaCyc, so a group may be only a fragment of its pathway.

1. Methylthioadenosine methylthioribohydrolase (rxn01021_c0), EC 3.2.2.16, 3.2.2.9
   H2O + 5-Methylthioadenosine <-> Adenine + 5-Methylthio-D-ribose  (cytosol_0)
   Genes: (Limosilactobacillus_mucosae_MAG_02__testmultiplegenomes.RAST.CDS.1499 or Limosilactobacillus_mucosae_MAG_02__testmultiplegenomes.RAST.CDS.1638 or Limosilactobacillus_mucosae_MAG_02__testmultiplegenomes.RAST.CDS.1639) and (Limosilactobacillus_mucosae_MAG_02__testmultiplegenomes.RAST.CDS.1639 or Limosilactobacillus_mucosae_MAG_02__testmultiplegenomes.RAST.CDS.1499 or Limosilactobacillus_mucosae_MAG_02__testmultiplegenomes.RAST.CDS.1638)

2. S-Adenosyl-L-homocysteine homocysteinylribohydrolase (rxn00143_c0), EC 3.2.2.9
   H2O + S-Adenosyl-homocysteine <-> Adenine + S-Ribosylhomocysteine  (cytosol_0)
   Genes: Limosilactobacillus_mucosae_MAG_02__testmultiplegenomes.RAST.CDS.1499 or Limosilactobacillus_mucosae_MAG_02__testmultiplegenomes.RAST.CDS.1638 or Limosilactobacillus_mucosae_MAG_02__testmultiplegenomes.RAST.CDS.1639

3. O-Acetyl-L-homoserine succinate-lyase (adding cysteine) (rxn02302_c0), EC 2.5.1.48
   L-Cysteine + O-Acetyl-L-homoserine <-> Acetate + H+ + Cystathionine  (cytosol_0)
   Genes: Limosilactobacillus_mucosae_MAG_02__testmultiplegenomes.RAST.CDS.439

4. RXN-721 (rxn28338_c0)
   L-Cysteine + O-Acetyl-L-homoserine <-> Acetate + H+ + (2R)-2-azaniumyl-4-{[(2R)-2-azaniumyl-2-carboxylatoethyl]sulfanyl}butanoate  (cytosol_0)
   Genes: Limosilactobacillus_mucosae_MAG_02__testmultiplegenomes.RAST.CDS.439

5. O Succinyl L homoserine succinate lyase adding cysteine (rxn15395_c0), EC 2.5.1.48, 4.2.99.9
   L-Cysteine + O-Succinyl-L-homoserine <-> Succinate + H+ + (2R)-2-azaniumyl-4-{[(2R)-2-azaniumyl-2-carboxylatoethyl]sulfanyl}butanoate  (cytosol_0)
   Genes: Limosilactobacillus_mucosae_MAG_02__testmultiplegenomes.RAST.CDS.439

6. Succinyl-CoA:L-homoserine O-succinyltransferase (rxn01304_c0), EC 2.3.1.46
   Succinyl-CoA + L-Homoserine -> CoA + O-Succinyl-L-homoserine  (cytosol_0)
   Genes: Limosilactobacillus_mucosae_MAG_02__testmultiplegenomes.RAST.CDS.1006

7. O4 succinyl L homoserine hydrogen sulfide S 3 amino 3 carboxypropyltransferase (rxn05957_c0), EC 2.5.1.-, 2.5.1.48
   H2S + O-Succinyl-L-homoserine -> Succinate + Homocysteine  (cytosol_0)
   Genes: Limosilactobacillus_mucosae_MAG_02__testmultiplegenomes.RAST.CDS.439

8. S-Adenosyl-L-methionine:L-homocysteine S-methyltransferase (rxn00452_c0), EC 2.1.1.10
   S-Adenosyl-L-methionine + Homocysteine -> S-Adenosyl-homocysteine + L-Methionine + H+  (cytosol_0)
   Genes: Limosilactobacillus_mucosae_MAG_02__testmultiplegenomes.RAST.CDS.1251

9. S-Adenosyl-L-homocysteine hydrolase (rxn00141_c0), EC 3.3.1.1
   S-Adenosyl-homocysteine + H2O -> Adenosine + Homocysteine  (cytosol_0)
   Genes: unknown gene

10. ATP L methionine S adenosyltransferase (rxn00126_c0), EC 2.5.1.6
   H2O + ATP + L-Methionine -> Phosphate + PPi + S-Adenosyl-L-methionine + H+  (cytosol_0)
   Genes: Limosilactobacillus_mucosae_MAG_02__testmultiplegenomes.RAST.CDS.449

11. L-methionine:oxidized-thioredoxin S-oxidoreductase (rxn06077_c0), EC 1.8.4.13, 1.8.4.14
   H2O + L-Methionine + trdox <-> L-Methionine S-oxide + trdrd  (cytosol_0)
   Genes: Limosilactobacillus_mucosae_MAG_02__testmultiplegenomes.RAST.CDS.513 or Limosilactobacillus_mucosae_MAG_02__testmultiplegenomes.RAST.CDS.770

12. 2-keto-4-methylthiobutyrate transamination (rxn05108_c0), EC 2.6.1.5, 2.6.1.57
   L-Glutamate + 4-methylthio 2-oxobutyrate <-> 2-Oxoglutarate + L-Methionine  (cytosol_0)
   Genes: Limosilactobacillus_mucosae_MAG_02__testmultiplegenomes.RAST.CDS.1651

13. L-Cysteine:2-oxoglutarate aminotransferase (rxn00647_c0), EC 2.6.1.1, 2.6.1.3
   2-Oxoglutarate + L-Cysteine <-> L-Glutamate + Mercaptopyruvate  (cytosol_0)
   Genes: Limosilactobacillus_mucosae_MAG_02__testmultiplegenomes.RAST.CDS.97 or Limosilactobacillus_mucosae_MAG_02__testmultiplegenomes.RAST.CDS.620

14. 5-Methyltetrahydrofolate:L-homocysteine S-methyltransferase (rxn00693_c0), EC 2.1.1.13
   Tetrahydrofolate + L-Methionine -> Homocysteine + 5-Methyltetrahydrofolate  (cytosol_0)
   Genes: unknown gene

15. O Succinyl L homoserine succinate lyase deaminating 2 oxobutanoate forming (rxn00740_c0), EC 2.5.1.48, 4.3.1.-
   H2O + O-Succinyl-L-homoserine -> NH3 + Succinate + H+ + 2-Oxobutyrate  (cytosol_0)
   Genes: Limosilactobacillus_mucosae_MAG_02__testmultiplegenomes.RAST.CDS.439